# Mycolic acid biosynthesis - Marivivens sp. LCG002
KEGG pathway malc00074
Organism: Marivivens sp. LCG002 (Prokaryotes > Bacteria > Alphaproteobacteria > Marivivens)
The steps and any description are KEGG's general ones. This genome's genes are matched to them by orthology.
Class: Metabolism > Lipid metabolism

Mycolic acids are alpha-alkyl, beta-hydroxy long-chain fatty acids, which are essential components of the cell walls of mycobacteria and related bacteria such as Nocardia and Rhodococcus. The structures of mycolic acids are composed of a meromycolic chain and an alpha-branch. Functional groups and carbon chain lengths vary depending on the genus, species and strain levels of bacteria. Corynebacteria also synthesize mycolic acids, called corynomycolic acids, which are shorter and less modified than mycobacterial mycolic acids. In mycobacteria, the biosynthetic pathway starts with de novo synthesis and elongation of fatty acids by FAS I and FAS II, respectively. FAS II products undergo further elongation, desaturation and modification to produce meromycolic acids, while carboxylation of very-long-chain acyl-CoA further elongated by FAS I yields carboxyacyl-CoA (alpha-branch). Mycolic beta-ketoester formed by condensation of the activated meromycolic chain and the carboxylated acyl chain, upon reduction, leads to the mature mycolate, TMM (trehalose monomycolate). Mycolyltransferase (Ag85) then catalyzes the transfer of a mycolate from TMM to the cell wall arabinogalactan and to other TMMs to form mAGP and TDM (trehalose dimycolate), respectively.

Reactions
- Malonyl-CoA + Acyl-carrier protein => Malonyl-[acyl-carrier protein]. Malonyl-CoA + Acyl-carrier protein <=> CoA + Malonyl-[acyl-carrier protein] (R01626, EC 2.3.1.39). Catalysed by [acyl-carrier-protein] S-malonyltransferase: fabD (QQG91_07590).
- Apo-[acyl-carrier protein] => Acyl-carrier protein. CoA + Apo-[acyl-carrier protein] <=> Adenosine 3',5'-bisphosphate + Acyl-carrier protein (R01625, EC 2.7.8.7). Catalysed by holo-[acyl-carrier protein] synthase: acpS (QQG91_00945).

Other genes on the map
- QQG91_06985: acyl carrier protein [K02078]
- QQG91_07575: acyl carrier protein [K02078]
